Biosynthesis of nucleotide sugars - Bombus pascuorum (common carder bee)
KEGG pathway bpas01250
Organism: Bombus pascuorum (common carder bee) (Eukaryotes > Animals > Insects > Hymenoptera)
Projected from a reference pathway through KEGG orthologs, so not all of it need apply to this organism.
Class: Pathway map

## UDP-GlcNAc biosynthesis, eukaryotes, Fru-6P => UDP-GlcNAc (module M00892, complete in this genome)
Step 1: D-Fructose 6-phosphate => D-Glucosamine 6-phosphate. L-Glutamine + D-Fructose 6-phosphate <=> L-Glutamate + D-Glucosamine 6-phosphate (R00768, EC 2.6.1.16). Catalysed by glutamine---fructose-6-phosphate transaminase (isomerizing): 132909762.
Step 2: D-Glucosamine 6-phosphate => N-Acetyl-D-glucosamine 6-phosphate. Acetyl-CoA + D-Glucosamine 6-phosphate <=> CoA + N-Acetyl-D-glucosamine 6-phosphate (R02058, EC 2.3.1.4). Catalysed by glucosamine-phosphate N-acetyltransferase: Gnpnat (132912890).
Step 3: N-Acetyl-D-glucosamine 6-phosphate <=> N-Acetyl-alpha-D-glucosamine 1-phosphate (R08193, EC 5.4.2.3). Catalysed by phosphoacetylglucosamine mutase: nst (132905665).
Step 4: N-Acetyl-alpha-D-glucosamine 1-phosphate => UDP-N-acetyl-alpha-D-glucosamine. UTP + N-Acetyl-alpha-D-glucosamine 1-phosphate <=> Diphosphate + UDP-N-acetyl-alpha-D-glucosamine (R00416, EC 2.7.7.23). Catalysed by UDP-N-acetylglucosamine/UDP-N-acetylgalactosamine diphosphorylase: mmy (132907197).

## UDP-Glc biosynthesis, Glc => UDP-Glc (module M00549, complete in this genome)
Step 1: alpha-D-Glucose => alpha-D-Glucose 6-phosphate. ATP + alpha-D-Glucose <=> ADP + alpha-D-Glucose 6-phosphate (R01786, EC 2.7.1.1). Catalysed by hexokinase: 132910127, Hex-A (132912275).
Step 2: alpha-D-Glucose 6-phosphate => D-Glucose 1-phosphate. D-Glucose 1-phosphate <=> alpha-D-Glucose 6-phosphate (R00959, EC 5.4.2.2). Catalysed by phosphoglucomutase: Pgm1 (132911760); phosphoglucomutase / phosphopentomutase: Pgm2a (132910717).
Step 3: D-Glucose 1-phosphate => UDP-glucose. UTP + D-Glucose 1-phosphate <=> Diphosphate + UDP-glucose (R00289, EC 2.7.7.9). Catalysed by UTP--glucose-1-phosphate uridylyltransferase: UGP (132914947).

## GDP-Man biosynthesis, Man => GDP-Man (module M01015, complete in this genome)
Step 1: D-Mannose => D-Mannose 6-phosphate. ATP + D-Mannose <=> ADP + D-Mannose 6-phosphate (R01326, EC 2.7.1.1). Catalysed by hexokinase: 132910127, Hex-A.
Step 2: D-Mannose 6-phosphate <=> D-Mannose 1-phosphate (R01818, EC 5.4.2.8). Catalysed by phosphomannomutase: Pmm2 (132907438).
Step 3: D-Mannose 1-phosphate => GDP-mannose. GTP + D-Mannose 1-phosphate <=> Diphosphate + GDP-mannose (R00885, EC 2.7.7.13). Catalysed by mannose-1-phosphate guanylyltransferase: Gmppb (132907202), Gmppa (132913537).

## UDP-Gal biosynthesis, Gal => UDP-Gal (module M00554, complete in this genome)
Step 1: alpha-D-Galactose => alpha-D-Galactose 1-phosphate. ATP + alpha-D-Galactose <=> ADP + alpha-D-Galactose 1-phosphate (R01092, EC 2.7.1.6). Catalysed by galactokinase: 132904503.
Step 2: alpha-D-Galactose 1-phosphate => UDP-alpha-D-galactose. UDP-glucose + alpha-D-Galactose 1-phosphate <=> D-Glucose 1-phosphate + UDP-alpha-D-galactose (R00955, EC 2.7.7.12). Catalysed by UDPglucose--hexose-1-phosphate uridylyltransferase: Galt (132911025).

## GDP-L-Fuc biosynthesis, GDP-Man => GDP-L-Fuc (module M01016, complete in this genome)
Step 1: GDP-mannose => GDP-4-dehydro-6-deoxy-D-mannose. GDP-mannose <=> GDP-4-dehydro-6-deoxy-D-mannose + H2O (R00888, EC 4.2.1.47). Catalysed by GDPmannose 4,6-dehydratase: Gmd (132916582).
Step 2: GDP-4-dehydro-6-deoxy-D-mannose => GDP-L-fucose. GDP-L-fucose + NADP+ <=> GDP-4-dehydro-6-deoxy-D-mannose + NADPH + H+ (R05692, EC 1.1.1.271). Catalysed by GDP-L-fucose synthase: Gmer (132916124).

## UDP-Xyl/L-Ara biosynthesis, UDP-Glc => UDP-Xyl => UDP-L-Ala (module M00997, partly present)
Step 1: UDP-glucose => UDP-glucuronate. UDP-glucose + H2O + 2 NAD+ <=> UDP-glucuronate + 2 NADH + 2 H+ (R00286, EC 1.1.1.22). Catalysed by UDPglucose 6-dehydrogenase: sgl (132905566).
Step 2: UDP-glucuronate => UDP-D-xylose. UDP-glucuronate <=> UDP-D-xylose + CO2 (R01384, EC 4.1.1.35). Catalysed by UDP-glucuronate decarboxylase: Uxs (132909192).
Step 3: UDP-D-xylose <=> UDP-L-arabinose. Reaction R01473. No gene is listed for this step.

## Further reactions
N-Acetylneuraminate 9-phosphate => N-Acetylneuraminate. N-Acetylneuraminate 9-phosphate + H2O <=> N-Acetylneuraminate + Orthophosphate (R01805, EC 3.1.3.29). Catalysed by N-acylneuraminate-9-phosphatase: 132913058.
D-Fructose 6-phosphate <=> D-Mannose 6-phosphate. D-Mannose 6-phosphate <=> D-Fructose 6-phosphate (R00772, EC 5.3.1.8). Catalysed by mannose-6-phosphate isomerase: Mpi (132909158).
N-Acetyl-alpha-D-galactosamine 1-phosphate => UDP-N-acetyl-D-galactosamine. UTP + N-Acetyl-alpha-D-galactosamine 1-phosphate <=> Diphosphate + UDP-N-acetyl-D-galactosamine (R10183, EC 2.7.7.83). Catalysed by UDP-N-acetylglucosamine/UDP-N-acetylgalactosamine diphosphorylase: mmy.
myo-Inositol => D-Glucuronate. myo-Inositol + Oxygen <=> D-Glucuronate + H2O (R01184, EC 1.13.99.1). Catalysed by inositol oxygenase: Miox (132908302).
N-Acetyl-D-glucosamine => N-Acetyl-D-glucosamine 6-phosphate. ATP + N-Acetyl-D-glucosamine <=> ADP + N-Acetyl-D-glucosamine 6-phosphate (R01201, EC 2.7.1.59). Catalysed by N-acetylglucosamine kinase: Nagk (132911829).
UDP-glucose <=> UDP-alpha-D-galactose (R00291, EC 5.1.3.2). Catalysed by UDP-glucose 4-epimerase: 132908574, Gale (132910196).
alpha-D-Glucose 6-phosphate <=> D-Fructose 6-phosphate (R13199, EC 5.3.1.9). Catalysed by glucose-6-phosphate isomerase: Pgi (132907767).
D-Fructose => D-Fructose 6-phosphate. ATP + D-Fructose <=> ADP + D-Fructose 6-phosphate (R00760, EC 2.7.1.1). Catalysed by hexokinase: 132910127, Hex-A.
D-Glucosamine => D-Glucosamine 6-phosphate. ATP + D-Glucosamine <=> ADP + D-Glucosamine 6-phosphate (R01961, EC 2.7.1.1). Catalysed by hexokinase: 132910127, Hex-A.
N-Acetyl-D-galactosamine => N-Acetyl-alpha-D-galactosamine 1-phosphate. N-Acetyl-D-galactosamine + ATP <=> N-Acetyl-alpha-D-galactosamine 1-phosphate + ADP (R08967, EC 2.7.1.157). Catalysed by N-acetylgalactosamine kinase: Galk (132904542).

## Modules complete in this genome
UDP-Glc biosynthesis, Glc => UDP-Glc (M00549)
UDP-Gal biosynthesis, Gal => UDP-Gal (M00554)
UDP-GlcNAc biosynthesis, eukaryotes, Fru-6P => UDP-GlcNAc (M00892)
GDP-L-Fuc biosynthesis, GDP-Man => GDP-L-Fuc (M01016)
UDP-GlcNAc biosynthesis, GlcNAc => UDP-GlcNAc (M01003)
GDP-Man biosynthesis, Man => GDP-Man (M01015)
GDP-Man biosynthesis, Fru-6P => GDP-Man (M01000)
